ecModel_batch (SysBioChalmers/EnzymeConstrained_humanModels): Transport reactions (part 8 of 14)
Organism: Homo sapiens
3270 reactions and 357 genes.

- ATP [cytosol] + coproporphyrin III [cytosol] + H2O [cytosol] -> ADP [cytosol] + coproporphyrin III [extracellular] + H+ [cytosol] + Pi [cytosol]. Transport by Atb Binding Cassette Transporter ABCc2 into Extracellular Space, encoded by ABCB6.
- Na+ [extracellular] + hexadecenoylcarnitine(9) [extracellular] -> hexadecenoylcarnitine(9) [cytosol] + Na+ [cytosol]. Uptake via Octn2 Transporter into Extracellular Space, encoded by SLC1A5 or SLC22A5.
- calcitriol [extracellular] -> calcitriol [cytosol]. Transport As Vitamin D, encoded by SCARB1.
- calcitriol [cytosol] -> calcitriol [mitochondria]. HMR 2127, no gene assigned.
- calcitriol [mitochondria] -> calcitriol [cytosol]. (reversible), no gene assigned.
- calcitriol [mitochondria] + H+ [mitochondria] + NADPH [mitochondria] + O2 [mitochondria] + 0.039683 prot_Q07973 [extracellular] -> calcitetrol [mitochondria] + H2O [mitochondria] + NADP+ [mitochondria]. (No1), encoded by CYP24A1.
- 16alpha-hydroxydehydroepiandrosterone [endoplasmic reticulum] + ATP [cytosol] + H2O [cytosol] -> ADP [cytosol] + H+ [cytosol] + Pi [cytosol] + 16alpha-hydroxydehydroepiandrosterone [cytosol]. Transport of 16Alpha-Hydroxydehydroepiandrosterone, Endoplasmatic Reticulum, no gene assigned.
- ATP [cytosol] + H2O [cytosol] + 16alpha-hydroxydehydroepiandrosterone [cytosol] + 9.4162e-05 prot_P08183 [extracellular] -> ADP [cytosol] + H+ [cytosol] + Pi [cytosol] + 16alpha-hydroxydehydroepiandrosterone [extracellular]. Transport of 16Alpha-Hydroxydehydroepiandrosterone, Extracellular (No1), encoded by ABCB1.
- 5alpha-androstane-3,17-dione [endoplasmic reticulum] + ATP [cytosol] + H2O [cytosol] -> 5alpha-androstane-3,17-dione [cytosol] + ADP [cytosol] + H+ [cytosol] + Pi [cytosol]. Transport of 5Alpha-Androstane-3, 17-Dione, Endoplasmatic Reticulum, no gene assigned.
- 5alpha-androstane-3,17-dione [cytosol] + ATP [cytosol] + H2O [cytosol] + 9.4162e-05 prot_P08183 [extracellular] -> ADP [cytosol] + H+ [cytosol] + Pi [cytosol] + 5alpha-androstane-3,17-dione [extracellular]. Transport of 5Alpha-Androstane-3, 17-Dione, Extracellular (No1), encoded by ABCB1.
- ATP [cytosol] + H2O [cytosol] + Dopamine-4-O-Glucuronide [cytosol] -> ADP [cytosol] + H+ [cytosol] + Pi [cytosol] + Dopamine-4-O-Glucuronide [extracellular]. Dopamine 4-O-Glucuronide Transport (EC 3.6.3.44), encoded by ABCC1.
- ATP [cytosol] + H2O [cytosol] + Dopamine-3-O-Glucuronide [cytosol] -> ADP [cytosol] + H+ [cytosol] + Pi [cytosol] + Dopamine-3-O-Glucuronide [extracellular]. Dopamine 3-O-Glucuronide Transport (EC 3.6.3.44), encoded by ABCC1.
- 5-S-glutathionyl-L-dopa [cytosol] + ATP [cytosol] + H2O [cytosol] -> ADP [cytosol] + H+ [cytosol] + Pi [cytosol] + 5-S-glutathionyl-L-dopa [extracellular]. Transport of 5-S-Glutathionyl-L-Dopa (EC 3.6.3.44), encoded by RALBP1 or ABCC1.
- 5-S-glutathionyl-dopamine [cytosol] + ATP [cytosol] + H2O [cytosol] -> ADP [cytosol] + H+ [cytosol] + Pi [cytosol] + 5-S-glutathionyl-dopamine [extracellular]. Transport of 5-S-Glutathionyl-Dopamine (EC 3.6.3.44), encoded by RALBP1 or ABCC1.
- GA1 [extracellular] -> GA1 [lysosome]. Ganglioside Ga1 (Asialo Gm1) Endocytosis, no gene assigned.
- Galactosyl Glucosyl Ceramide [extracellular] -> Galactosyl Glucosyl Ceramide [Golgi apparatus]. Lactosylceramide Endocytosis, no gene assigned.
- Ganglioside Gm1 [extracellular] -> Ganglioside Gm1 [lysosome]. Ganglioside Gm1 Endocytosis, no gene assigned.
- ADP [Golgi apparatus] + ATP [cytosol] -> ADP [cytosol] + ATP [Golgi apparatus]. ADP/ATP Transporter, Golgi, no gene assigned.
- ATP [cytosol] + H2O [cytosol] + Cholic acid-24glucuronide, CA-24G [cytosol] -> ADP [cytosol] + H+ [cytosol] + Pi [cytosol] + Cholic acid-24glucuronide, CA-24G [extracellular]. Glucuronidated bile acid excretion (CA-24G), encoded by ABCC3 or ABCG2.
- ATP [cytosol] + H2O [cytosol] + Chenodeoxycholic acid-24glucuronide, CDCA-24G [cytosol] -> ADP [cytosol] + H+ [cytosol] + Pi [cytosol] + Chenodeoxycholic acid-24glucuronide, CDCA-24G [extracellular]. Glucuronidated bile acid excretion (CDCA-24G), encoded by ABCC3 or ABCG2.
- ATP [cytosol] + H2O [cytosol] + Chenodeoxycholic acid-3glucuronide, CDCA-3G [cytosol] -> ADP [cytosol] + H+ [cytosol] + Pi [cytosol] + Chenodeoxycholic acid-3glucuronide, CDCA-3G [extracellular]. Glucuronidated bile acid excretion (CDCA-3G), encoded by ABCC3 or ABCG2.
- ATP [cytosol] + H2O [cytosol] + Deoxycholic acid-24glucuronide, CDA-24G [cytosol] -> ADP [cytosol] + H+ [cytosol] + Pi [cytosol] + Deoxycholic acid-24glucuronide, CDA-24G [extracellular]. Glucuronidated bile acid excretion (DCA-24g), encoded by ABCC3 or ABCG2.
- ATP [cytosol] + H2O [cytosol] + Deoxycholic acid-3glucuronide, CDA-3G [cytosol] -> ADP [cytosol] + H+ [cytosol] + Pi [cytosol] + Deoxycholic acid-3glucuronide, CDA-3G [extracellular]. Glucuronidated bile acid excretion (DCA-3G), encoded by ABCC3 or ABCG2.
- ATP [cytosol] + H2O [cytosol] + Deoxycholic acid 3-sulfate [cytosol] -> ADP [cytosol] + H+ [cytosol] + Pi [cytosol] + Deoxycholic acid 3-sulfate [extracellular]. Deoxycholic acid 3-sulfate ABC bile acid transporter, encoded by ABCC3 or ABCG2 or ABCC4.
- ATP [cytosol] + H2O [cytosol] + Hyocholic acid-24glucuronide, HCA-24G [cytosol] -> ADP [cytosol] + H+ [cytosol] + Pi [cytosol] + Hyocholic acid-24glucuronide, HCA-24G [extracellular]. Glucuronidated bile acid excretion (HCA-24G), encoded by ABCC3 or ABCG2.
- ATP [cytosol] + H2O [cytosol] + Hyocholic acid-6glucuronide, HCA-6G [cytosol] -> ADP [cytosol] + H+ [cytosol] + Pi [cytosol] + Hyocholic acid-6glucuronide, HCA-6G [extracellular]. Glucuronidated bile acid excretion (HCA-6G), encoded by ABCC3 or ABCG2.
- ATP [cytosol] + H2O [cytosol] + Hyodeoxycholic acid-24glucuronide, HDCA-24G [cytosol] -> ADP [cytosol] + H+ [cytosol] + Pi [cytosol] + Hyodeoxycholic acid-24glucuronide, HDCA-24G [extracellular]. Glucuronidated bile acid excretion (HDCA-24G), encoded by ABCC3 or ABCG2.
- ATP [cytosol] + H2O [cytosol] + Hyodeoxycholic acid-6glucuronide, HDCA-6G [cytosol] -> ADP [cytosol] + H+ [cytosol] + Pi [cytosol] + Hyodeoxycholic acid-6glucuronide, HDCA-6G [extracellular]. Glucuronidated bile acid excretion (HDCA-6G), encoded by ABCC3 or ABCG2.
- ATP [cytosol] + H2O [cytosol] + Lithocholic acid-24glucuronide, CDCA-24G [cytosol] -> ADP [cytosol] + H+ [cytosol] + Pi [cytosol] + Lithocholic acid-24glucuronide, CDCA-24G [extracellular]. Glucuronidated bile acid excretion (LCA-24G), encoded by ABCC3 or ABCG2.
- ATP [cytosol] + H2O [cytosol] + Lithocholic acid-3glucuronide, CDCA-3G [cytosol] -> ADP [cytosol] + H+ [cytosol] + Pi [cytosol] + Lithocholic acid-3glucuronide, CDCA-3G [extracellular]. Glucuronidated bile acid excretion (LCA-3G), encoded by ABCC3 or ABCG2.
- H+ [inner mitochondria] -> H+ [mitochondria]. Htmi, encoded by SLC25A14 or UCP2.
- biomass [cytosol] -> biomass [extracellular]. HMR_10023, no gene assigned.
- O2 [cytosol] -> O2 [mitochondria]. HMR_4898, no gene assigned.
- NH3 [cytosol] -> NH3 [mitochondria]. HMR_4874, no gene assigned.
- 10-formyl-THF-glu(7) [mitochondria] -> 10-formyl-THF-glu(7) [cytosol]. HMR_7923, no gene assigned.
- 10-formyl-THF-glu(7) [cytosol] -> 10-formyl-THF-glu(7) [lysosome]. HMR_7924, no gene assigned.
- CO2 [cytosol] -> CO2 [mitochondria]. HMR_4922, no gene assigned.
- O2 [extracellular] -> O2 [cytosol]. (reversible), no gene assigned.
- CO2 [extracellular] -> CO2 [cytosol]. (reversible), no gene assigned.
- ATP [extracellular] -> ATP [cytosol]. (reversible), no gene assigned.
- CoA [mitochondria] -> CoA [cytosol]. (reversible), encoded by SLC25A16.
- NH4+ [mitochondria] -> NH4+ [cytosol]. (reversible), encoded by RHAG.
- ADP [mitochondria] + ATP [cytosol] -> ADP [cytosol] + ATP [mitochondria]. (reversible), encoded by SLC25A5 or SLC25A4 or ENSG00000169100.
- SAH [mitochondria] + SAM [cytosol] -> SAH [cytosol] + SAM [mitochondria]. (reversible), encoded by SLC25A26.
- O2 [peroxisome] -> O2 [cytosol]. (reversible), no gene assigned.
- NH3 [nucleus] -> NH3 [cytosol]. (reversible), no gene assigned.
- SAM [nucleus] -> SAM [cytosol]. (reversible), no gene assigned.
- GTP [nucleus] -> GTP [cytosol]. (reversible), no gene assigned.
- AMP [lysosome] -> AMP [cytosol]. (reversible), no gene assigned.
- CMP [lysosome] -> CMP [cytosol]. (reversible), no gene assigned.
- CoA [lysosome] -> CoA [cytosol]. (reversible), no gene assigned.
- H2O2 [lysosome] -> H2O2 [cytosol]. (reversible), no gene assigned.
- H2O [Golgi apparatus] -> H2O [cytosol]. (reversible), no gene assigned.
- GDP [Golgi apparatus] + H+ [Golgi apparatus] -> GDP [cytosol] + H+ [cytosol]. (reversible), encoded by KPNA6 or XPO7 or XPO6.
- O2 [endoplasmic reticulum] -> O2 [cytosol]. (reversible), no gene assigned.
- SAM [endoplasmic reticulum] -> SAM [cytosol]. (reversible), no gene assigned.
- Na+ [cytosol] -> Na+ [extracellular]. Sodium Transport (Uniport) (reversible), encoded by SLC5A3.
- Na+ [extracellular] + NH4+ [cytosol] -> Na+ [cytosol] + NH4+ [extracellular]. Sodium/Ammonium Proton Antiporter (reversible), encoded by SLC9A1.
- Pi [cytosol] -> Pi [endoplasmic reticulum]. Phosphate Transport, Endoplasmic Reticulum (reversible), encoded by SLC37A4.
- 1.5 Na+ [cytosol] + Pi [cytosol] -> 1.5 Na+ [extracellular] + Pi [extracellular]. Phosphate Transport In/Out via Na+ Symporter (reversible), encoded by SLC20A1 or SLC20A2.
- ubiquinone [mitochondria] -> ubiquinone [cytosol]. Transport of Ubiquinone into Mitochondria (reversible), no gene assigned.
- O2 [mitochondria] -> O2 [cytosol]. (reversible), no gene assigned.
- NH3 [mitochondria] -> NH3 [cytosol]. (reversible), no gene assigned.
- CO2 [mitochondria] -> CO2 [cytosol]. (reversible), no gene assigned.
- cholate -> pmet_HMR_1665 in the peroxisome. (arm), encoded by SLC27A5 or SLC27A2.
- 0.00017815 prot_Q9Y2P5 [extracellular] + pmet_HMR_1665 [peroxisome] -> cholate [cytosol]. (No1), encoded by SLC27A5.
- ATP [cytosol] + cholate [cytosol] + H2O [cytosol] -> ADP [cytosol] + cholate [extracellular] + H+ [cytosol] + Pi [cytosol]. HMR_8658, encoded by ABCC3.
- 0.00023148 prot_O14975 [extracellular] + pmet_HMR_1665 [peroxisome] -> cholate [cytosol]. (No2), encoded by SLC27A2.
- cholate -> pmet_HMR_1666 in the mitochondria. (arm), encoded by SLC27A5 or SLC27A2.
- 0.00017815 prot_Q9Y2P5 [extracellular] + pmet_HMR_1666 [mitochondria] -> cholate [cytosol]. (No1), encoded by SLC27A5.
- 0.00023148 prot_O14975 [extracellular] + pmet_HMR_1666 [mitochondria] -> cholate [cytosol]. (No2), encoded by SLC27A2.
- NADH [mitochondria] + NADP+ [mitochondria] + H+ [inner mitochondria] + 3.4e-06 prot_Q13423 [extracellular] -> H+ [mitochondria] + NAD+ [mitochondria] + NADPH [mitochondria]. (No1), encoded by NNT.
- VLDL -> pmet_HMR_0006 in the extracellular. (arm), encoded by MGLL or ABHD12 or SDC1 or HSPG2 or ABHD6.
- 0.00024582 prot_Q99685 + pmet_HMR_0006 -> 10385 TAG-VLDL pool + VLDL remnant in the extracellular. (No1), encoded by MGLL.
- VLDL remnant [extracellular] -> VLDL remnant [lysosome]. HMR_5241, encoded by LDLR.
- 0.00024582 prot_Q8N2K0 + pmet_HMR_0006 -> 10385 TAG-VLDL pool + VLDL remnant in the extracellular. (No2), encoded by ABHD12.
- 0.00024582 prot_P18827 + pmet_HMR_0006 -> 10385 TAG-VLDL pool + VLDL remnant in the extracellular. (No3), encoded by SDC1.
- 0.00024582 prot_P98160 + pmet_HMR_0006 -> 10385 TAG-VLDL pool + VLDL remnant in the extracellular. (No4), encoded by HSPG2.
- 0.00024582 prot_Q9BV23 + pmet_HMR_0006 -> 10385 TAG-VLDL pool + VLDL remnant in the extracellular. (No5), encoded by ABHD6.
- ATP [cytosol] + bile-PC pool [cytosol] + H2O [cytosol] + 9.4162e-05 prot_P21439 [extracellular] -> ADP [cytosol] + bile-PC pool [extracellular] + H+ [cytosol] + Pi [cytosol]. (No1), encoded by ABCB4.
- ATP [cytosol] + H2O [cytosol] + K+ [extracellular] + Na+ [cytosol] -> pmet_HMR_5295 [cytosol]. (arm), encoded by (FXYD2 and ATP1B1 and ATP1A1) or (ATP1B3 and FXYD2 and ATP1A1).
- pmet_HMR_5295 [cytosol] + 9.2593e-05 prot_P05023 [extracellular] + 9.2593e-05 prot_P05026 [extracellular] + 9.2593e-05 prot_P54710 [extracellular] -> ADP [cytosol] + H+ [cytosol] + K+ [cytosol] + Na+ [extracellular] + Pi [cytosol]. (No1), encoded by FXYD2 and ATP1B1 and ATP1A1.
- pmet_HMR_5295 [cytosol] + 9.2593e-05 prot_P05023 [extracellular] + 9.2593e-05 prot_P54710 [extracellular] + 9.2593e-05 prot_P54709 [extracellular] -> ADP [cytosol] + H+ [cytosol] + K+ [cytosol] + Na+ [extracellular] + Pi [cytosol]. (No2), encoded by ATP1B3 and FXYD2 and ATP1A1.
- ATP [cytosol] + H2O [cytosol] + 2 K+ [extracellular] + 3 Na+ [cytosol] -> pmet_HMR_5429 [cytosol]. (arm), encoded by (FXYD2 and ATP1B1 and ATP1A1) or (ATP1B3 and FXYD2 and ATP1A1).
- 0.00018519 prot_P05023 [extracellular] + 0.00018519 prot_P05026 [extracellular] + 0.00018519 prot_P54710 [extracellular] + pmet_HMR_5429 [cytosol] -> ADP [cytosol] + H+ [cytosol] + 2 K+ [cytosol] + 3 Na+ [extracellular] + Pi [cytosol]. (No1), encoded by FXYD2 and ATP1B1 and ATP1A1.
- 0.00018519 prot_P05023 [extracellular] + 0.00018519 prot_P54710 [extracellular] + 0.00018519 prot_P54709 [extracellular] + pmet_HMR_5429 [cytosol] -> ADP [cytosol] + H+ [cytosol] + 2 K+ [cytosol] + 3 Na+ [extracellular] + Pi [cytosol]. (No2), encoded by ATP1B3 and FXYD2 and ATP1A1.
- FAD -> pmet_HMR_6512 in the cytosol. (arm), encoded by MTREX or PHPT1 or MTMR1 or PLPP1 or TRNT1 or MTMR2 or SGPP1 or MTMR6 or PLPP2 or PLPP3 or SGPP2.
- pmet_HMR_6512 [cytosol] + 1.2513e-05 prot_P42285 [extracellular] -> FAD [extracellular]. (No1), encoded by MTREX.
- 1.5432e-05 prot_Q9NRX4 [extracellular] + pmet_HMR_6512 [cytosol] -> FAD [extracellular]. (No2), encoded by PHPT1.
- 2.8607e-07 prot_Q13613 [extracellular] + pmet_HMR_6512 [cytosol] -> FAD [extracellular]. (No3), encoded by MTMR1.
- 7.8468e-07 prot_O14494 [extracellular] + pmet_HMR_6512 [cytosol] -> FAD [extracellular]. (No4), encoded by PLPP1.
- pmet_HMR_6512 [cytosol] + 0.0030864 prot_Q96Q11 [extracellular] -> FAD [extracellular]. (No5), encoded by TRNT1.
- 2.8607e-07 prot_Q13614 [extracellular] + pmet_HMR_6512 [cytosol] -> FAD [extracellular]. (No6), encoded by MTMR2.
- 2.8607e-07 prot_Q9BX95 [extracellular] + pmet_HMR_6512 [cytosol] -> FAD [extracellular]. (No7), encoded by SGPP1.
- 2.8607e-07 prot_Q9Y217 [extracellular] + pmet_HMR_6512 [cytosol] -> FAD [extracellular]. (No8), encoded by MTMR6.
- 7.8468e-07 prot_O43688 [extracellular] + pmet_HMR_6512 [cytosol] -> FAD [extracellular]. (No9), encoded by PLPP2.
- 7.8468e-07 prot_O14495 [extracellular] + pmet_HMR_6512 [cytosol] -> FAD [extracellular]. (No10), encoded by PLPP3.
- 2.8607e-07 prot_Q8IWX5 [extracellular] + pmet_HMR_6512 [cytosol] -> FAD [extracellular]. (No11), encoded by SGPP2.
- GDP [cytosol] + GTP [mitochondria] + 5.2411e-06 prot_P47895 [extracellular] -> GDP [mitochondria] + GTP [cytosol]. (No1), encoded by ALDH1A3.
- L-3-amino-isobutanoate [mitochondria] + 9.5238e-06 prot_P80404 [extracellular] -> L-3-amino-isobutanoate [cytosol]. (No1), encoded by ABAT.
- cob(II)alamin [cytosol] + 1.1574e-06 prot_Q8IVH4 [extracellular] -> cob(II)alamin [mitochondria]. (No1), encoded by ENSG00000151611.
- ADP [cytosol] + ATP [peroxisome] -> pmet_HMR_4908 [cytosol]. (arm), encoded by NME1-NME2 or NME3 or NME4 or NME5 or NME7 or AK9 or NME6 or NME1 or NME2.
- 1.0522e-06 prot_Q13232 [extracellular] + pmet_HMR_4908 [cytosol] -> ADP [peroxisome] + ATP [cytosol]. (No1), encoded by NME3.
- 1.0522e-06 prot_O00746 [extracellular] + pmet_HMR_4908 [cytosol] -> ADP [peroxisome] + ATP [cytosol]. (No2), encoded by NME4.
- 1.0522e-06 prot_P56597 [extracellular] + pmet_HMR_4908 [cytosol] -> ADP [peroxisome] + ATP [cytosol]. (No3), encoded by NME5.
- 1.0522e-06 prot_Q9Y5B8 [extracellular] + pmet_HMR_4908 [cytosol] -> ADP [peroxisome] + ATP [cytosol]. (No4), encoded by NME7.
- 1.0522e-06 prot_Q5TCS8 [extracellular] + pmet_HMR_4908 [cytosol] -> ADP [peroxisome] + ATP [cytosol]. (No5), encoded by AK9.
- 1.0522e-06 prot_O75414 [extracellular] + pmet_HMR_4908 [cytosol] -> ADP [peroxisome] + ATP [cytosol]. (No6), encoded by NME6.
- 1.0522e-06 prot_P15531 [extracellular] + pmet_HMR_4908 [cytosol] -> ADP [peroxisome] + ATP [cytosol]. (No7), encoded by NME1.
- 1.0522e-06 prot_P22392 [extracellular] + pmet_HMR_4908 [cytosol] -> ADP [peroxisome] + ATP [cytosol]. (No8), encoded by NME2.
- ADP [lysosome] + ATP [cytosol] -> pmet_HMR_4907 [lysosome]. (arm), encoded by NME1-NME2 or NME3 or NME4 or NME5 or NME7 or AK9 or NME6 or NME1 or NME2.
- 1.0522e-06 prot_Q13232 [extracellular] + pmet_HMR_4907 [lysosome] -> ADP [cytosol] + ATP [lysosome]. (No1), encoded by NME3.
- 1.0522e-06 prot_O00746 [extracellular] + pmet_HMR_4907 [lysosome] -> ADP [cytosol] + ATP [lysosome]. (No2), encoded by NME4.
- 1.0522e-06 prot_P56597 [extracellular] + pmet_HMR_4907 [lysosome] -> ADP [cytosol] + ATP [lysosome]. (No3), encoded by NME5.
- 1.0522e-06 prot_Q9Y5B8 [extracellular] + pmet_HMR_4907 [lysosome] -> ADP [cytosol] + ATP [lysosome]. (No4), encoded by NME7.
- 1.0522e-06 prot_Q5TCS8 [extracellular] + pmet_HMR_4907 [lysosome] -> ADP [cytosol] + ATP [lysosome]. (No5), encoded by AK9.
- 1.0522e-06 prot_O75414 [extracellular] + pmet_HMR_4907 [lysosome] -> ADP [cytosol] + ATP [lysosome]. (No6), encoded by NME6.
- 1.0522e-06 prot_P15531 [extracellular] + pmet_HMR_4907 [lysosome] -> ADP [cytosol] + ATP [lysosome]. (No7), encoded by NME1.
- 1.0522e-06 prot_P22392 [extracellular] + pmet_HMR_4907 [lysosome] -> ADP [cytosol] + ATP [lysosome]. (No8), encoded by NME2.
- stearidonic acid [lysosome] + 0.00017815 prot_Q9Y2P5 [extracellular] -> stearidonic acid [cytosol]. (No1), encoded by SLC27A5.
- ATP [cytosol] + H2O [cytosol] + stearidonic acid [cytosol] -> ADP [cytosol] + H+ [cytosol] + Pi [cytosol] + stearidonic acid [extracellular]. HMR_0355, encoded by ABCA1.
- stearidonic acid -> pmet_HMR_0352 in the extracellular. (arm), encoded by FABP3 or SLC27A1 or FABP5 or SLC27A4 or FABP4.
- 4.6296e-05 prot_P05413 [extracellular] + pmet_HMR_0352 [extracellular] -> stearidonic acid [cytosol]. (No1), encoded by FABP3.
- 4.6296e-05 prot_Q6PCB7 [extracellular] + pmet_HMR_0352 [extracellular] -> stearidonic acid [cytosol]. (No2), encoded by SLC27A1.
- 4.6296e-05 prot_Q01469 [extracellular] + pmet_HMR_0352 [extracellular] -> stearidonic acid [cytosol]. (No3), encoded by FABP5.
- 4.6296e-05 prot_Q6P1M0 [extracellular] + pmet_HMR_0352 [extracellular] -> stearidonic acid [cytosol]. (No4), encoded by SLC27A4.
- 4.6296e-05 prot_P15090 [extracellular] + pmet_HMR_0352 [extracellular] -> stearidonic acid [cytosol]. (No5), encoded by FABP4.
- ADP [endoplasmic reticulum] + ATP [cytosol] -> pmet_HMR_4906 [endoplasmic reticulum]. (arm), encoded by NME1-NME2 or NME3 or NME4 or NME5 or NME7 or AK9 or NME6 or NME1 or NME2.
- 1.0522e-06 prot_Q13232 [extracellular] + pmet_HMR_4906 [endoplasmic reticulum] -> ADP [cytosol] + ATP [endoplasmic reticulum]. (No1), encoded by NME3.
- 1.0522e-06 prot_O00746 [extracellular] + pmet_HMR_4906 [endoplasmic reticulum] -> ADP [cytosol] + ATP [endoplasmic reticulum]. (No2), encoded by NME4.
- 1.0522e-06 prot_P56597 [extracellular] + pmet_HMR_4906 [endoplasmic reticulum] -> ADP [cytosol] + ATP [endoplasmic reticulum]. (No3), encoded by NME5.
- 1.0522e-06 prot_Q9Y5B8 [extracellular] + pmet_HMR_4906 [endoplasmic reticulum] -> ADP [cytosol] + ATP [endoplasmic reticulum]. (No4), encoded by NME7.
- 1.0522e-06 prot_Q5TCS8 [extracellular] + pmet_HMR_4906 [endoplasmic reticulum] -> ADP [cytosol] + ATP [endoplasmic reticulum]. (No5), encoded by AK9.
- 1.0522e-06 prot_O75414 [extracellular] + pmet_HMR_4906 [endoplasmic reticulum] -> ADP [cytosol] + ATP [endoplasmic reticulum]. (No6), encoded by NME6.
- 1.0522e-06 prot_P15531 [extracellular] + pmet_HMR_4906 [endoplasmic reticulum] -> ADP [cytosol] + ATP [endoplasmic reticulum]. (No7), encoded by NME1.
- 1.0522e-06 prot_P22392 [extracellular] + pmet_HMR_4906 [endoplasmic reticulum] -> ADP [cytosol] + ATP [endoplasmic reticulum]. (No8), encoded by NME2.
- ATP + H2O -> pmet_ATPasel in the cytosol. V-Type ATPase, H+ Transporting, Lysosomal (arm), encoded by ((ATP6V0A4 and ATP6V0E1 and ATP6V0B and ATP6V0D1 and ATP6V0C) or (ATP6V0A1 and ATP6V0E1 and ATP6V0B and ATP6V0D1 and ATP6V0C) or (TCIRG1 and ATP6V0E1 and ATP6V0B and ATP6V0D1 and ATP6V0C) or (ATP6V0E1 and ATP6V0B and ATP6V0D1 and ATP6V0A2 and ATP6V0C)) and ((ATP6V1H and ATP6V1D and ATP6V1A and ATP6V1F and ATP6V1G1 and ATP6V1C2 and ATP6V1B2 and ATP6V1E2) or (ATP6V1H and ATP6V1D and ATP6V1A and ATP6V1F and ATP6V1E1 and ATP6V1G1 and ATP6V1B2 and ATP6V1C1) or (ATP6V1H and ATP6V1D and ATP6V1A and ATP6V1F and ATP6V1E1 and ATP6V1G1 and ATP6V1C2 and ATP6V1B2) or (ATP6V1H and ATP6V1D and ATP6V1A and ATP6V1F and ATP6V1G1 and ATP6V1B2 and ATP6V1C1 and ATP6V1E2)).
- pmet_ATPasel [cytosol] + 7.1225e-07 prot_O15342 [extracellular] + 7.1225e-07 prot_P27449 [extracellular] + 7.1225e-07 prot_P61421 [extracellular] + 7.1225e-07 prot_Q99437 [extracellular] + 7.1225e-07 prot_Q9HBG4 [extracellular] -> ADP [cytosol] + H+ [lysosome] + Pi [cytosol]. V-Type ATPase, H+ Transporting, Lysosomal (No1), encoded by ATP6V0A4 and ATP6V0E1 and ATP6V0B and ATP6V0D1 and ATP6V0C.
- pmet_ATPasel [cytosol] + 7.1225e-07 prot_O15342 [extracellular] + 7.1225e-07 prot_P27449 [extracellular] + 7.1225e-07 prot_P61421 [extracellular] + 7.1225e-07 prot_Q99437 [extracellular] + 7.1225e-07 prot_Q93050 [extracellular] -> ADP [cytosol] + H+ [lysosome] + Pi [cytosol]. V-Type ATPase, H+ Transporting, Lysosomal (No2), encoded by ATP6V0A1 and ATP6V0E1 and ATP6V0B and ATP6V0D1 and ATP6V0C.
- pmet_ATPasel [cytosol] + 7.1225e-07 prot_O15342 [extracellular] + 7.1225e-07 prot_P27449 [extracellular] + 7.1225e-07 prot_P61421 [extracellular] + 7.1225e-07 prot_Q99437 [extracellular] + 7.1225e-07 prot_Q13488 [extracellular] -> ADP [cytosol] + H+ [lysosome] + Pi [cytosol]. V-Type ATPase, H+ Transporting, Lysosomal (No3), encoded by TCIRG1 and ATP6V0E1 and ATP6V0B and ATP6V0D1 and ATP6V0C.
- pmet_ATPasel [cytosol] + 7.1225e-07 prot_O15342 [extracellular] + 7.1225e-07 prot_P27449 [extracellular] + 7.1225e-07 prot_P61421 [extracellular] + 7.1225e-07 prot_Q99437 [extracellular] + 7.1225e-07 prot_O75348 [extracellular] + 7.1225e-07 prot_P21281 [extracellular] + 7.1225e-07 prot_P38606 [extracellular] + 7.1225e-07 prot_Q16864 [extracellular] + 7.1225e-07 prot_Q8NEY4 [extracellular] + 7.1225e-07 prot_Q96A05 [extracellular] + 7.1225e-07 prot_Q9UI12 [extracellular] + 7.1225e-07 prot_Q9Y487 [extracellular] + 7.1225e-07 prot_Q9Y5K8 [extracellular] -> ADP [cytosol] + H+ [lysosome] + Pi [cytosol]. V-Type ATPase, H+ Transporting, Lysosomal (No4), encoded by ATP6V0E1 and ATP6V0B and ATP6V0D1 and ATP6V0A2 and ATP6V0C and ATP6V1H and ATP6V1D and ATP6V1A and ATP6V1F and ATP6V1G1 and ATP6V1C2 and ATP6V1B2 and ATP6V1E2.
- pmet_ATPasel [cytosol] + 7.1225e-07 prot_O75348 [extracellular] + 7.1225e-07 prot_P21281 [extracellular] + 7.1225e-07 prot_P38606 [extracellular] + 7.1225e-07 prot_Q16864 [extracellular] + 7.1225e-07 prot_Q9UI12 [extracellular] + 7.1225e-07 prot_Q9Y5K8 [extracellular] + 7.1225e-07 prot_P21283 [extracellular] + 7.1225e-07 prot_P36543 [extracellular] -> ADP [cytosol] + H+ [lysosome] + Pi [cytosol]. V-Type ATPase, H+ Transporting, Lysosomal (No5), encoded by ATP6V1H and ATP6V1D and ATP6V1A and ATP6V1F and ATP6V1E1 and ATP6V1G1 and ATP6V1B2 and ATP6V1C1.
- pmet_ATPasel [cytosol] + 7.1225e-07 prot_O75348 [extracellular] + 7.1225e-07 prot_P21281 [extracellular] + 7.1225e-07 prot_P38606 [extracellular] + 7.1225e-07 prot_Q16864 [extracellular] + 7.1225e-07 prot_Q8NEY4 [extracellular] + 7.1225e-07 prot_Q9UI12 [extracellular] + 7.1225e-07 prot_Q9Y5K8 [extracellular] + 7.1225e-07 prot_P36543 [extracellular] -> ADP [cytosol] + H+ [lysosome] + Pi [cytosol]. V-Type ATPase, H+ Transporting, Lysosomal (No6), encoded by ATP6V1H and ATP6V1D and ATP6V1A and ATP6V1F and ATP6V1E1 and ATP6V1G1 and ATP6V1C2 and ATP6V1B2.
- pmet_ATPasel [cytosol] + 7.1225e-07 prot_O75348 [extracellular] + 7.1225e-07 prot_P21281 [extracellular] + 7.1225e-07 prot_P38606 [extracellular] + 7.1225e-07 prot_Q16864 [extracellular] + 7.1225e-07 prot_Q96A05 [extracellular] + 7.1225e-07 prot_Q9UI12 [extracellular] + 7.1225e-07 prot_Q9Y5K8 [extracellular] + 7.1225e-07 prot_P21283 [extracellular] -> ADP [cytosol] + H+ [lysosome] + Pi [cytosol]. V-Type ATPase, H+ Transporting, Lysosomal (No7), encoded by ATP6V1H and ATP6V1D and ATP6V1A and ATP6V1F and ATP6V1G1 and ATP6V1B2 and ATP6V1C1 and ATP6V1E2.
- ATP [cytosol] + H2O [cytosol] + PC-LD pool [mitochondria] + 2.1786e-06 prot_O60312 [extracellular] -> ADP [cytosol] + H+ [cytosol] + PC-LD pool [cytosol] + Pi [cytosol]. Phosphatidylcholine Flippase (No1), encoded by ATP10A.
- PC-LD pool [cytosol] -> PC-LD pool [Golgi apparatus]. HMR_0734, no gene assigned.
- PC-LD pool [Golgi apparatus] -> PC-LD pool [cytosol]. (reversible), no gene assigned.
- PC-LD pool [cytosol] -> PC-LD pool [endoplasmic reticulum]. HMR_0461, encoded by PCTP.
- PC-LD pool [endoplasmic reticulum] -> PC-LD pool [cytosol]. (reversible), encoded by PCTP.
- ATP + H2O + PC-LD pool -> pmet_HMR_0476 in the cytosol. (arm), encoded by ABCB4 or ABCA1.
- 9.4162e-05 prot_P21439 [extracellular] + pmet_HMR_0476 [cytosol] -> ADP [cytosol] + H+ [cytosol] + PC-LD pool [extracellular] + Pi [cytosol]. (No1), encoded by ABCB4.
- 9.4162e-05 prot_O95477 [extracellular] + pmet_HMR_0476 [cytosol] -> ADP [cytosol] + H+ [cytosol] + PC-LD pool [extracellular] + Pi [cytosol]. (No2), encoded by ABCA1.
- ATP [cytosol] + H2O [cytosol] + PE-LD pool [extracellular] -> pmet_PEFLIP [cytosol]. Phosphatidylethanolamine Flippase (arm), encoded by ABCB4 or ATP10A.
- 9.4162e-05 prot_P21439 [extracellular] + pmet_PEFLIP [cytosol] -> ADP [cytosol] + H+ [cytosol] + PE-LD pool [cytosol] + Pi [cytosol]. Phosphatidylethanolamine Flippase (No1), encoded by ABCB4.
- ATP [cytosol] + H2O [cytosol] + PE-LD pool [cytosol] + 2.1786e-06 prot_O60312 [extracellular] -> ADP [cytosol] + H+ [cytosol] + PE-LD pool [mitochondria] + Pi [cytosol]. Phosphatidylethanolamine Flippase (No1), encoded by ATP10A.
- 2.1786e-06 prot_O60312 [extracellular] + pmet_PEFLIP [cytosol] -> ADP [cytosol] + H+ [cytosol] + PE-LD pool [cytosol] + Pi [cytosol]. Phosphatidylethanolamine Flippase (No2), encoded by ATP10A.
- stearidonic acid [lysosome] + 0.00017815 prot_Q9Y2P5 [extracellular] -> stearidonic acid [endoplasmic reticulum]. Solute Carrier Family 27 (Fatty Acid Transporter), Member 5 Tcdb:4.C.1.1.5 Tcdb:4.C.1.1.8 (No1), encoded by SLC27A5.
- H2O + FMN + 1.0767e-06 prot_P24666 -> Pi + riboflavin in the extracellular. Acid Phosphatase (FMN), Extracellular (No1), encoded by ACP1.
- riboflavin [extracellular] -> riboflavin [cytosol]. (reversible), no gene assigned.
- riboflavin [cytosol] -> riboflavin [extracellular]. HMR_6505, no gene assigned.
- ATP [cytosol] + H2O [cytosol] + riboflavin [cytosol] -> ADP [cytosol] + H+ [cytosol] + Pi [cytosol] + riboflavin [extracellular]. Secretion of Riboflavin, encoded by SLC52A1 or SLC52A2.
- 1-alkyl-2-lysoglycerol-3-phosphocholine + ATP + H2O -> pmet_AK2LGCHOLABCt in the cytosol. 1-Alkyl 2-Acylglycerol 3-Phosphocholine Transport (arm), encoded by ABCB4 or ATP8B1 or ATP8B2 or ABCA1 or ATP10A.
- 9.4162e-05 prot_P21439 [extracellular] + pmet_AK2LGCHOLABCt [cytosol] -> 1-alkyl-2-lysoglycerol-3-phosphocholine [extracellular] + ADP [cytosol] + H+ [cytosol] + Pi [cytosol]. 1-Alkyl 2-Acylglycerol 3-Phosphocholine Transport (No1), encoded by ABCB4.
- pmet_AK2LGCHOLABCt [cytosol] + 2.1786e-06 prot_O43520 [extracellular] -> 1-alkyl-2-lysoglycerol-3-phosphocholine [extracellular] + ADP [cytosol] + H+ [cytosol] + Pi [cytosol]. 1-Alkyl 2-Acylglycerol 3-Phosphocholine Transport (No2), encoded by ATP8B1.
- pmet_AK2LGCHOLABCt [cytosol] + 2.1786e-06 prot_P98198 [extracellular] -> 1-alkyl-2-lysoglycerol-3-phosphocholine [extracellular] + ADP [cytosol] + H+ [cytosol] + Pi [cytosol]. 1-Alkyl 2-Acylglycerol 3-Phosphocholine Transport (No3), encoded by ATP8B2.
- 9.4162e-05 prot_O95477 [extracellular] + pmet_AK2LGCHOLABCt [cytosol] -> 1-alkyl-2-lysoglycerol-3-phosphocholine [extracellular] + ADP [cytosol] + H+ [cytosol] + Pi [cytosol]. 1-Alkyl 2-Acylglycerol 3-Phosphocholine Transport (No4), encoded by ABCA1.
- 2.1786e-06 prot_O60312 [extracellular] + pmet_AK2LGCHOLABCt [cytosol] -> 1-alkyl-2-lysoglycerol-3-phosphocholine [extracellular] + ADP [cytosol] + H+ [cytosol] + Pi [cytosol]. 1-Alkyl 2-Acylglycerol 3-Phosphocholine Transport (No5), encoded by ATP10A.
- 2-acetyl-1-alkyl-sn-glycero-3-phosphocholine + ATP + H2O -> pmet_PAFABCt in the cytosol. Transport of 1-Alkyl 2-Acteylglycerol 3-Phosphocholine  (arm), encoded by ABCB4 or ATP8B1 or ATP8B2 or ABCA1 or ATP10A.
- 9.4162e-05 prot_P21439 [extracellular] + pmet_PAFABCt [cytosol] -> 2-acetyl-1-alkyl-sn-glycero-3-phosphocholine [extracellular] + ADP [cytosol] + H+ [cytosol] + Pi [cytosol]. Transport of 1-Alkyl 2-Acteylglycerol 3-Phosphocholine  (No1), encoded by ABCB4.
- 2.1786e-06 prot_O43520 [extracellular] + pmet_PAFABCt [cytosol] -> 2-acetyl-1-alkyl-sn-glycero-3-phosphocholine [extracellular] + ADP [cytosol] + H+ [cytosol] + Pi [cytosol]. Transport of 1-Alkyl 2-Acteylglycerol 3-Phosphocholine  (No2), encoded by ATP8B1.
- 2.1786e-06 prot_P98198 [extracellular] + pmet_PAFABCt [cytosol] -> 2-acetyl-1-alkyl-sn-glycero-3-phosphocholine [extracellular] + ADP [cytosol] + H+ [cytosol] + Pi [cytosol]. Transport of 1-Alkyl 2-Acteylglycerol 3-Phosphocholine  (No3), encoded by ATP8B2.
- 9.4162e-05 prot_O95477 [extracellular] + pmet_PAFABCt [cytosol] -> 2-acetyl-1-alkyl-sn-glycero-3-phosphocholine [extracellular] + ADP [cytosol] + H+ [cytosol] + Pi [cytosol]. Transport of 1-Alkyl 2-Acteylglycerol 3-Phosphocholine  (No4), encoded by ABCA1.
- 2.1786e-06 prot_O60312 [extracellular] + pmet_PAFABCt [cytosol] -> 2-acetyl-1-alkyl-sn-glycero-3-phosphocholine [extracellular] + ADP [cytosol] + H+ [cytosol] + Pi [cytosol]. Transport of 1-Alkyl 2-Acteylglycerol 3-Phosphocholine  (No5), encoded by ATP10A.
- ATP + H2O + SM pool -> pmet_SPHMYLN_HsATPte in the cytosol. Extracellular Transport of Sphingomyeline, Active Transport (arm), encoded by ABCB1 or ABCC1.
- 9.4162e-05 prot_P08183 [extracellular] + pmet_SPHMYLN_HsATPte [cytosol] -> ADP [cytosol] + H+ [cytosol] + Pi [cytosol] + SM pool [extracellular]. Extracellular Transport of Sphingomyeline, Active Transport (No1), encoded by ABCB1.
- 9.4162e-05 prot_P33527 [extracellular] + pmet_SPHMYLN_HsATPte [cytosol] -> ADP [cytosol] + H+ [cytosol] + Pi [cytosol] + SM pool [extracellular]. Extracellular Transport of Sphingomyeline, Active Transport (No2), encoded by ABCC1.
- 4-androstene-3,17-dione [cytosol] + ATP [cytosol] + H2O [cytosol] + 9.4162e-05 prot_P08183 [extracellular] -> ADP [cytosol] + H+ [cytosol] + Pi [cytosol] + 4-androstene-3,17-dione [extracellular]. Transport of Androst-4-Ene-3, 17-Dione, Extracellular (No1), encoded by ABCB1.
- 5alpha-androstane-3alpha,17beta-diol [cytosol] + ATP [cytosol] + H2O [cytosol] + 9.4162e-05 prot_P08183 [extracellular] -> ADP [cytosol] + H+ [cytosol] + Pi [cytosol] + 5alpha-androstane-3alpha,17beta-diol [extracellular]. Transport of 5Alpha-Androstane-3Alpha, 17Beta-Diol, Extracellular (No1), encoded by ABCB1.
- 2-hydroxyestradiol-17beta [cytosol] + ATP [cytosol] + H2O [cytosol] + 9.4162e-05 prot_P08183 [extracellular] -> ADP [cytosol] + H+ [cytosol] + Pi [cytosol] + 2-hydroxyestradiol-17beta [extracellular]. Transport of 2-Hydroxyestradiol-17Beta, Extracellular (No1), encoded by ABCB1.
- 2-methoxyestrone [cytosol] + ATP [cytosol] + H2O [cytosol] + 9.4162e-05 prot_P08183 [extracellular] -> ADP [cytosol] + H+ [cytosol] + Pi [cytosol] + 2-methoxyestrone [extracellular]. Transport of 2-Methoxyestrone, Extracellular (No1), encoded by ABCB1.
- 2-methoxyestradiol-17beta [cytosol] + ATP [cytosol] + H2O [cytosol] + 9.4162e-05 prot_P08183 [extracellular] -> ADP [cytosol] + H+ [cytosol] + Pi [cytosol] + 2-methoxyestradiol-17beta [extracellular]. Transport of 2-Methoxyestradiol-17Beta, Extracellular (No1), encoded by ABCB1.
- 21-hydroxyallopregnanolone [cytosol] + ATP [cytosol] + H2O [cytosol] + 9.4162e-05 prot_P08183 [extracellular] -> ADP [cytosol] + H+ [cytosol] + Pi [cytosol] + 21-hydroxyallopregnanolone [extracellular]. Transport of 21-Hydroxyallopregnanolone, Extracellular (No1), encoded by ABCB1.
- 11-deoxycortisol [cytosol] + ATP [cytosol] + H2O [cytosol] + 9.4162e-05 prot_P08183 [extracellular] -> ADP [cytosol] + H+ [cytosol] + Pi [cytosol] + 11-deoxycortisol [extracellular]. Transport of 11-Deoxycortisol, Extracellular (No1), encoded by ABCB1.
- 11-deoxycorticosterone [cytosol] + ATP [cytosol] + H2O [cytosol] + 9.4162e-05 prot_P08183 [extracellular] -> ADP [cytosol] + H+ [cytosol] + Pi [cytosol] + 11-deoxycorticosterone [extracellular]. Transport of 11-Deoxycorticosterone, Extracellular (No1), encoded by ABCB1.
- allopregnanolone [cytosol] + ATP [cytosol] + H2O [cytosol] + 9.4162e-05 prot_P08183 [extracellular] -> ADP [cytosol] + H+ [cytosol] + Pi [cytosol] + allopregnanolone [extracellular]. Transport of Allopregnanolone, Extracellular (No1), encoded by ABCB1.
- 17alpha-hydroxyprogesterone [cytosol] + ATP [cytosol] + H2O [cytosol] + 9.4162e-05 prot_P08183 [extracellular] -> ADP [cytosol] + H+ [cytosol] + Pi [cytosol] + 17alpha-hydroxyprogesterone [extracellular]. Transport of 17Alpha-Hydroxyprogesterone, Extracellular (No1), encoded by ABCB1.
- 17alpha-hydroxypregnenolone [cytosol] + ATP [cytosol] + H2O [cytosol] + 9.4162e-05 prot_P08183 [extracellular] -> ADP [cytosol] + H+ [cytosol] + Pi [cytosol] + 17alpha-hydroxypregnenolone [extracellular]. Transport of 17Alpha-Hydroxypregnenolone, Extracellular (No1), encoded by ABCB1.
- 5alpha-pregnane-3,20-dione [cytosol] + ATP [cytosol] + H2O [cytosol] + 9.4162e-05 prot_P08183 [extracellular] -> ADP [cytosol] + H+ [cytosol] + Pi [cytosol] + 5alpha-pregnane-3,20-dione [extracellular]. Transport of 5Alpha-Pregnane-3, 20-Dione, Extracellular (No1), encoded by ABCB1.
- ATP [cytosol] + H2O [cytosol] + pregnenolone sulfate [cytosol] + 9.4162e-05 prot_P08183 [extracellular] -> ADP [cytosol] + H+ [cytosol] + Pi [cytosol] + pregnenolone sulfate [extracellular]. Transport of Pregnenolone Sulfate, Extracellular (No1), encoded by ABCB1.
- 17alpha-hydroxypregnenolone sulfate [cytosol] + ATP [cytosol] + H2O [cytosol] + 9.4162e-05 prot_P08183 [extracellular] -> ADP [cytosol] + H+ [cytosol] + Pi [cytosol] + 17alpha-hydroxypregnenolone sulfate [extracellular]. Transport of 17Alpha-Hydroxypregnenolone Sulfate, Extracellular (No1), encoded by ABCB1.
- FAD -> pmet_HMR_6512_REV in the extracellular. (reversible) (arm), encoded by MTREX or PHPT1 or MTMR1 or PLPP1 or TRNT1 or MTMR2 or SGPP1 or MTMR6 or PLPP2 or PLPP3 or SGPP2.
- 1.2513e-05 prot_P42285 [extracellular] + pmet_HMR_6512_REV [extracellular] -> FAD [cytosol]. (reversible) (No1), encoded by MTREX.
- 1.5432e-05 prot_Q9NRX4 [extracellular] + pmet_HMR_6512_REV [extracellular] -> FAD [cytosol]. (reversible) (No2), encoded by PHPT1.
- 2.8607e-07 prot_Q13613 [extracellular] + pmet_HMR_6512_REV [extracellular] -> FAD [cytosol]. (reversible) (No3), encoded by MTMR1.
- 7.8468e-07 prot_O14494 [extracellular] + pmet_HMR_6512_REV [extracellular] -> FAD [cytosol]. (reversible) (No4), encoded by PLPP1.
- 0.0030864 prot_Q96Q11 [extracellular] + pmet_HMR_6512_REV [extracellular] -> FAD [cytosol]. (reversible) (No5), encoded by TRNT1.
- 2.8607e-07 prot_Q13614 [extracellular] + pmet_HMR_6512_REV [extracellular] -> FAD [cytosol]. (reversible) (No6), encoded by MTMR2.
- 2.8607e-07 prot_Q9BX95 [extracellular] + pmet_HMR_6512_REV [extracellular] -> FAD [cytosol]. (reversible) (No7), encoded by SGPP1.
- 2.8607e-07 prot_Q9Y217 [extracellular] + pmet_HMR_6512_REV [extracellular] -> FAD [cytosol]. (reversible) (No8), encoded by MTMR6.
- 7.8468e-07 prot_O43688 [extracellular] + pmet_HMR_6512_REV [extracellular] -> FAD [cytosol]. (reversible) (No9), encoded by PLPP2.
- 7.8468e-07 prot_O14495 [extracellular] + pmet_HMR_6512_REV [extracellular] -> FAD [cytosol]. (reversible) (No10), encoded by PLPP3.
- 2.8607e-07 prot_Q8IWX5 [extracellular] + pmet_HMR_6512_REV [extracellular] -> FAD [cytosol]. (reversible) (No11), encoded by SGPP2.
- GDP [mitochondria] + GTP [cytosol] + 5.2411e-06 prot_P47895 [extracellular] -> GDP [cytosol] + GTP [mitochondria]. (reversible) (No1), encoded by ALDH1A3.
- ADP [peroxisome] + ATP [cytosol] -> pmet_HMR_4908_REV [peroxisome]. (reversible) (arm), encoded by NME1-NME2 or NME3 or NME4 or NME5 or NME7 or AK9 or NME6 or NME1 or NME2.
- 1.0522e-06 prot_Q13232 [extracellular] + pmet_HMR_4908_REV [peroxisome] -> ADP [cytosol] + ATP [peroxisome]. (reversible) (No1), encoded by NME3.
- 1.0522e-06 prot_O00746 [extracellular] + pmet_HMR_4908_REV [peroxisome] -> ADP [cytosol] + ATP [peroxisome]. (reversible) (No2), encoded by NME4.
- 1.0522e-06 prot_P56597 [extracellular] + pmet_HMR_4908_REV [peroxisome] -> ADP [cytosol] + ATP [peroxisome]. (reversible) (No3), encoded by NME5.
- 1.0522e-06 prot_Q9Y5B8 [extracellular] + pmet_HMR_4908_REV [peroxisome] -> ADP [cytosol] + ATP [peroxisome]. (reversible) (No4), encoded by NME7.
- 1.0522e-06 prot_Q5TCS8 [extracellular] + pmet_HMR_4908_REV [peroxisome] -> ADP [cytosol] + ATP [peroxisome]. (reversible) (No5), encoded by AK9.
- 1.0522e-06 prot_O75414 [extracellular] + pmet_HMR_4908_REV [peroxisome] -> ADP [cytosol] + ATP [peroxisome]. (reversible) (No6), encoded by NME6.
- 1.0522e-06 prot_P15531 [extracellular] + pmet_HMR_4908_REV [peroxisome] -> ADP [cytosol] + ATP [peroxisome]. (reversible) (No7), encoded by NME1.
- 1.0522e-06 prot_P22392 [extracellular] + pmet_HMR_4908_REV [peroxisome] -> ADP [cytosol] + ATP [peroxisome]. (reversible) (No8), encoded by NME2.
- (4Z,7Z,10Z,13Z,16Z)-docosapentaenoyl-CoA [cytosol] -> (4Z,7Z,10Z,13Z,16Z)-docosapentaenoyl-CoA [peroxisome]. HMR_2412, no gene assigned.